One subsystem of iPau21_Payne2021 (morganskim2/GEMCM_2026), a genome-scale metabolic model of Pseudomonas aeruginosa UCBPP-PA14: 10 reactions and 10 genes.

1. NAD(P) transhydrogenase, EC 1.6.1.1
   NADH + NADP + 2 H+ <-> NAD + NADPH + 2 H+  (default)
   Genes: PA14_02450 and pntB
   Note: *JAB 06/25/14 - correct cofactors

2. L-aspartate oxidase
   FAD + L-Aspartate + Glycerone-phosphate -> 2 H2O + Phosphate + H+ + FADH2 + Quinolinate  (default)
   Genes: nadA and nadB
   Note: *JAB 06/25/14 - MetaCyc supports FAD involvement, specific substrates from KEGG

3. Nicotinate-nucleotide diphosphorylase (carboxylating), EC 2.4.2.19
   H+ + PRPP + Quinolinate -> CO2 + PPi + Nicotinate ribonucleotide  (default)
   Genes: nadC
   Note: *JAB 01/31/14 - switched reaction directionality syntax, function still matches SEED/MetaCyc

4. Nicotinate-nucleotide adenylyltransferase, EC 2.7.7.1, 2.7.7.18
   ATP + Nicotinate ribonucleotide <-> PPi + Deamido-NAD  (default)
   Genes: nadD

5. L-aspartate oxidase, EC 1.4.3.16
   O2 + L-Aspartate -> H2O2 + H+ + Iminoaspartate  (default)
   Genes: nadB
   Note: *JAB 06/25/14 - listed as flavoprotein, but no FAD (?)

6. quinolinate synthase, EC 2.5.1.72
   Glycerone-phosphate + Iminoaspartate -> 2 H2O + Phosphate + H+ + Quinolinate  (default)
   Genes: nadA

7. NAD transhydrogenase, EC 1.6.1.1, 1.6.1.2, 1.6.1.3
   NAD + NADPH <-> NADH + NADP  (default)
   Genes: sth
   Note: *JAB 06/25/14 - switched GPR to sthA (soluble), correct cofactors

8. NAD kinase, EC 2.7.1.23
   ATP + NAD <-> NADP + ADP  (default)
   Genes: PA14_24220

9. Nicotinamide-nucleotide adenylyltransferase, EC 2.7.7.1, 2.7.7.18
   ATP + Nicotinamide ribonucleotide <-> NAD + PPi  (default)
   Genes: nadD

10. NAPRTase, EC 6.3.4.21
   H+ + PRPP + NAC -> PPi + Nicotinate ribonucleotide  (default)
   Genes: pncB1 or pncB2

Subsystem: Nicotinate and nicotinamide metabolism